One subsystem of 939 (emmaatlls/git_repository_emma), a genome-scale metabolic model of an organism or community that the file does not name: 3 reactions and 3 genes.
The model file names no subsystems; reactions are grouped by the subsystem or pathway that their identifiers have in BiGG, VMH, KEGG or MetaCyc, so a group may be only a fragment of its pathway.

1. B-ketoacyl synthetase (octadecanoate), EC 2.3.1.41
   Acetyl-CoA + 23 H+ + 8 Malonyl CoA + 16 NADPH => 8 CO2 + 9 CoA + 7 H2O + 16 NADP+ + Octadecanoate (n-C18:0)  (cytosol)
   Genes: GFFONJ_04120 and GFFONJ_04122 and GFFONJ_04123
   MetaNetX MNXR100911

2. B-ketoacyl synthetase (n-C18:1)
   Acetyl-CoA + 22 H+ + 8 Malonyl CoA + 15 NADPH => 8 CO2 + 9 CoA + 7 H2O + 15 NADP+ + Octadecenoate (n-C18:1)  (cytosol)
   Genes: GFFONJ_04120 and GFFONJ_04122 and GFFONJ_04123
   MetaNetX MNXR100915

3. B-ketoacyl synthetase (n-C16:1)
   Acetyl-CoA + 19 H+ + 7 Malonyl CoA + 13 NADPH => 7 CO2 + 8 CoA + 6 H2O + Hexadecenoate (n-C16:1) + 13 NADP+  (cytosol)
   Genes: GFFONJ_04120 and GFFONJ_04122 and GFFONJ_04123
   MetaNetX MNXR100923

Subsystem: Fatty acid synthesis